A KEGG organism pathway
Organism: Streptococcus thermophilus ASCC 1275 (Prokaryotes > Bacteria > Bacilli > Streptococcus)
Derived from the reference map by orthology, which does not show that the pathway is active here.
Only part of this genome's gene assignments is listed here.

## Reaction sequence 1 (genes listed for only part of it)
1) L-Aspartate => 4-Phospho-L-aspartate. ATP + L-Aspartate <=> ADP + 4-Phospho-L-aspartate (R00480, EC 2.7.2.4). Catalysed by aspartate kinase: T303_03055.
2) 4-Phospho-L-aspartate => L-Aspartate 4-semialdehyde. L-Aspartate 4-semialdehyde + Orthophosphate + NADP+ <=> 4-Phospho-L-aspartate + NADPH + H+ (R02291, EC 1.2.1.11). Catalysed by aspartate-semialdehyde dehydrogenase: T303_07430.
3) L-Aspartate 4-semialdehyde => (2S,4S)-4-Hydroxy-2,3,4,5-tetrahydrodipicolinate. L-Aspartate 4-semialdehyde + Pyruvate <=> (2S,4S)-4-Hydroxy-2,3,4,5-tetrahydrodipicolinate + H2O (R10147, EC 4.3.3.7). Catalysed by 4-hydroxy-tetrahydrodipicolinate synthase: T303_07425.
4) (2S,4S)-4-Hydroxy-2,3,4,5-tetrahydrodipicolinate => 2,3,4,5-Tetrahydrodipicolinate. 2,3,4,5-Tetrahydrodipicolinate + NAD+ + H2O <=> (2S,4S)-4-Hydroxy-2,3,4,5-tetrahydrodipicolinate + NADH + H+ (R04198, EC 1.17.1.8). Catalysed by 4-hydroxy-tetrahydrodipicolinate reductase: T303_03230. Alternatively: 2,3,4,5-Tetrahydrodipicolinate + NADP+ + H2O <=> (2S,4S)-4-Hydroxy-2,3,4,5-tetrahydrodipicolinate + NADPH + H+ (R04199, EC 1.17.1.8). Catalysed by 4-hydroxy-tetrahydrodipicolinate reductase: T303_03230.
5) 2,3,4,5-Tetrahydrodipicolinate => N-Acetyl-L-2-amino-6-oxopimelate. Reaction R04364.
6) N-Acetyl-L-2-amino-6-oxopimelate => N6-Acetyl-LL-2,6-diaminoheptanedioate. N6-Acetyl-LL-2,6-diaminoheptanedioate + 2-Oxoglutarate <=> N-Acetyl-L-2-amino-6-oxopimelate + L-Glutamate (R04467, EC 2.6.1.-). Catalysed by aminotransferase: T303_01310.
7) N6-Acetyl-LL-2,6-diaminoheptanedioate <=> LL-2,6-Diaminoheptanedioate. N6-Acetyl-LL-2,6-diaminoheptanedioate + H2O <=> Acetate + LL-2,6-Diaminoheptanedioate (R02733, EC 3.5.1.47). Catalysed by N-acetyldiaminopimelate deacetylase: T303_00120.
8) LL-2,6-Diaminoheptanedioate <=> meso-2,6-Diaminoheptanedioate. Reaction R02735.
9) meso-2,6-Diaminoheptanedioate => L-Lysine. meso-2,6-Diaminoheptanedioate <=> L-Lysine + CO2 (R00451, EC 4.1.1.20). Catalysed by diaminopimelate decarboxylase: T303_02465.

## Reaction sequence 2 (genes listed for only part of it)
1) L-Aspartate => 4-Phospho-L-aspartate. Reaction R00480 (T303_03055), as in step 1 of reaction sequence 1.
2) 4-Phospho-L-aspartate => L-Aspartate 4-semialdehyde. Reaction R02291 (T303_07430), as in step 2 of reaction sequence 1.
3) L-Aspartate 4-semialdehyde => (2S,4S)-4-Hydroxy-2,3,4,5-tetrahydrodipicolinate. Reaction R10147 (T303_07425), as in step 3 of reaction sequence 1.
4) (2S,4S)-4-Hydroxy-2,3,4,5-tetrahydrodipicolinate => 2,3,4,5-Tetrahydrodipicolinate. Reaction R04198 (T303_03230), as in step 4 of reaction sequence 1. Alternatively: Reaction R04199 (T303_03230), as in step 4 of reaction sequence 1.
5) 2,3,4,5-Tetrahydrodipicolinate => N-Succinyl-2-L-amino-6-oxoheptanedioate. Succinyl-CoA + 2,3,4,5-Tetrahydrodipicolinate + H2O <=> CoA + N-Succinyl-2-L-amino-6-oxoheptanedioate (R04365, EC 2.3.1.117). Catalysed by 2,3,4,5-tetrahydropyridine-2,6-dicarboxylate N-succinyltransferase: T303_00125.
6) N-Succinyl-2-L-amino-6-oxoheptanedioate <=> N-Succinyl-LL-2,6-diaminoheptanedioate. N-Succinyl-LL-2,6-diaminoheptanedioate + 2-Oxoglutarate <=> N-Succinyl-2-L-amino-6-oxoheptanedioate + L-Glutamate (R04475, EC 2.6.1.17). Catalysed by acetylornithine/N-succinyldiaminopimelate aminotransferase: argD (T303_03440).
7) N-Succinyl-LL-2,6-diaminoheptanedioate => LL-2,6-Diaminoheptanedioate. Reaction R02734.
8) LL-2,6-Diaminoheptanedioate <=> meso-2,6-Diaminoheptanedioate. Reaction R02735.
9) meso-2,6-Diaminoheptanedioate => L-Lysine. Reaction R00451 (T303_02465), as in step 9 of reaction sequence 1.

## Further reactions
  UDP-N-acetylmuramoyl-L-alanyl-gamma-D-glutamyl-meso-2,6-diaminopimelate => UDP-N-acetylmuramoyl-L-alanyl-D-glutamyl-6-carboxy-L-lysyl-D-alanyl-D-alanine. ATP + UDP-N-acetylmuramoyl-L-alanyl-gamma-D-glutamyl-meso-2,6-diaminopimelate + D-Alanyl-D-alanine <=> ADP + Orthophosphate + UDP-N-acetylmuramoyl-L-alanyl-D-glutamyl-6-carboxy-L-lysyl-D-alanyl-D-alanine (R04617, EC 6.3.2.10). Catalysed by UDP-N-acetylmuramoyl-tripeptide--D-alanyl-D-alanine ligase: T303_08705.
  L-Homoserine <=> L-Aspartate 4-semialdehyde. L-Homoserine + NAD+ <=> L-Aspartate 4-semialdehyde + NADH + H+ (R01773, EC 1.1.1.3). Catalysed by homoserine dehydrogenase: T303_03450.
  L-Homoserine <=> L-Aspartate 4-semialdehyde. L-Homoserine + NADP+ <=> L-Aspartate 4-semialdehyde + NADPH + H+ (R01775, EC 1.1.1.3). Catalysed by homoserine dehydrogenase: T303_03450.

The pathway described above: Lysine biosynthesis - Streptococcus thermophilus ASCC 1275
KEGG pathway sthe00300
Class: Metabolism > Amino acid metabolism
